# Biosynthesis of secondary metabolites - Spirosoma sp. KCTC 42546 (part 2 of 3)
KEGG pathway spik01110
Organism: Spirosoma sp. KCTC 42546 (Prokaryotes > Bacteria > Bacteroidota > Spirosoma)
Projected from a reference pathway through KEGG orthologs, so not all of it need apply to this organism.
Only part of this genome's gene assignments is listed here.

## Shikimate pathway, phosphoenolpyruvate + erythrose-4P => chorismate (module M00022, partly present)
Step 6: Shikimate 3-phosphate <=> 5-O-(1-Carboxyvinyl)-3-phosphoshikimate. Phosphoenolpyruvate + Shikimate 3-phosphate <=> Orthophosphate + 5-O-(1-Carboxyvinyl)-3-phosphoshikimate (R03460, EC 2.5.1.19). Catalysed by 3-phosphoshikimate 1-carboxyvinyltransferase: EXU85_09915.
Step 7: 5-O-(1-Carboxyvinyl)-3-phosphoshikimate <=> Chorismate. 5-O-(1-Carboxyvinyl)-3-phosphoshikimate <=> Chorismate + Orthophosphate (R01714, EC 4.2.3.5). Catalysed by chorismate synthase: aroC (EXU85_33620).

## Glyoxylate cycle (module M00012, partly present)
Step 1: Acetyl-CoA + Oxaloacetate <=> Citrate. Citrate + CoA <=> Acetyl-CoA + H2O + Oxaloacetate (R00351, EC 2.3.3.1). Catalysed by citrate synthase: EXU85_33425.
Step 2: Citrate <=> cis-Aconitate. Citrate <=> cis-Aconitate + H2O (R01325, EC 4.2.1.3). Catalysed by aconitate hydratase: EXU85_15985.
Step 3: cis-Aconitate <=> Isocitrate. Isocitrate <=> cis-Aconitate + H2O (R01900, EC 4.2.1.3). Catalysed by aconitate hydratase: EXU85_15985.
Step 4: Isocitrate <=> Glyoxylate. Reaction R00479.
Step 5: Acetyl-CoA + Glyoxylate <=> (S)-Malate. (S)-Malate + CoA <=> Acetyl-CoA + H2O + Glyoxylate (R00472, EC 2.3.3.9). Catalysed by malate synthase: EXU85_34440.
Step 6: (S)-Malate <=> Oxaloacetate. (S)-Malate + NAD+ <=> Oxaloacetate + NADH + H+ (R00342, EC 1.1.1.37). Catalysed by malate dehydrogenase: mdh (EXU85_28980).

## Trehalose biosynthesis, D-glucose-1P => trehalose (module M00565, partly present)
Step 1: D-Glucose 1-phosphate <=> ADP-glucose. Reaction R00948.
Step 2: ADP-glucose <=> Amylose. ADP-glucose + Amylose <=> ADP + Amylose (R02421, EC 2.4.1.21). Catalysed by starch synthase: EXU85_29180.
Step 3: Amylose <=> Starch (R02110, EC 2.4.1.18). Catalysed by 1,4-alpha-glucan branching enzyme: glgB (EXU85_27880).
Step 4: Starch <=> Maltodextrin. Starch + n H2O <=> (n+1) Maltodextrin (R11261, EC 3.2.1.68). Catalysed by isoamylase: glgX (EXU85_22285).
Step 5: Maltodextrin <=> 1-alpha-D-[(1->4)-alpha-D-Glucosyl](n-1)-alpha-D-glucopyranoside (R01824, EC 5.4.99.15). Catalysed by (1->4)-alpha-D-glucan 1-alpha-D-glucosylmutase: treY (EXU85_08440).
Step 6: 1-alpha-D-[(1->4)-alpha-D-Glucosyl](n-1)-alpha-D-glucopyranoside <=> alpha,alpha-Trehalose. 1-alpha-D-[(1->4)-alpha-D-Glucosyl](n-1)-alpha-D-glucopyranoside + H2O <=> alpha,alpha-Trehalose + Maltodextrin (R11256, EC 3.2.1.141). Catalysed by maltooligosyltrehalose trehalohydrolase: EXU85_02595, EXU85_23410, treZ (EXU85_30805).

## Ornithine-ammonia cycle (module M00978, partly present)
Step 1: Ammonia <=> L-Glutamine. ATP + L-Glutamate + Ammonia <=> ADP + Orthophosphate + L-Glutamine (R00253, EC 6.3.1.2). Catalysed by glutamine synthetase: EXU85_00195, EXU85_18475, EXU85_18480.
Step 2: L-Glutamine <=> Carbamoyl phosphate. 2 ATP + L-Glutamine + HCO3- + H2O <=> 2 ADP + Orthophosphate + L-Glutamate + Carbamoyl phosphate (R00575, EC 6.3.5.5). Catalysed by carbamoyl-phosphate synthase large subunit: carB (EXU85_33125); carbamoyl-phosphate synthase small subunit: carA (EXU85_01665).
Step 3: Carbamoyl phosphate <=> L-Citrulline. Reaction R01398.
Step 4: L-Citrulline <=> N-(L-Arginino)succinate. ATP + L-Citrulline + L-Aspartate <=> AMP + Diphosphate + N-(L-Arginino)succinate (R01954, EC 6.3.4.5). Catalysed by argininosuccinate synthase: EXU85_24910.
Step 5: N-(L-Arginino)succinate <=> L-Arginine. N-(L-Arginino)succinate <=> Fumarate + L-Arginine (R01086, EC 4.3.2.1). Catalysed by argininosuccinate lyase: argH (EXU85_28040).
Step 6: L-Arginine <=> CO2 + Ammonia. Reaction R13308.

## Phenylalanine biosynthesis, chorismate => phenylpyruvate => phenylalanine (module M00024, partly present)
Step 1: Chorismate <=> Prephenate (R01715, EC 5.4.99.5). Catalysed by chorismate mutase: EXU85_01555; chorismate mutase / prephenate dehydratase: pheA (EXU85_13830).
Step 2: Prephenate <=> Phenylpyruvate. Prephenate <=> Phenylpyruvate + H2O + CO2 (R01373, EC 4.2.1.51). Catalysed by chorismate mutase / prephenate dehydratase: pheA.
Step 3: Phenylpyruvate <=> L-Phenylalanine. L-Phenylalanine + 2-Oxoglutarate <=> Phenylpyruvate + L-Glutamate (R00694, EC 2.6.1.1, 2.6.1.9). Catalysed by aspartate aminotransferase: EXU85_05610; histidinol-phosphate aminotransferase: hisC, EXU85_26950, EXU85_32180.

## C10-C20 isoprenoid biosynthesis, bacteria (module M00364, partly present)
Step 1: Dimethylallyl diphosphate + Isopentenyl diphosphate <=> Geranyl diphosphate. Dimethylallyl diphosphate + Isopentenyl diphosphate <=> Diphosphate + Geranyl diphosphate (R01658, EC 2.5.1.1). Catalysed by geranylgeranyl diphosphate synthase, type II: EXU85_01615.
Step 2: Geranyl diphosphate + Isopentenyl diphosphate <=> trans,trans-Farnesyl diphosphate. Geranyl diphosphate + Isopentenyl diphosphate <=> Diphosphate + trans,trans-Farnesyl diphosphate (R02003, EC 2.5.1.10). Catalysed by geranylgeranyl diphosphate synthase, type II: EXU85_01615.
Step 3: trans,trans-Farnesyl diphosphate + Isopentenyl diphosphate <=> Geranylgeranyl diphosphate. trans,trans-Farnesyl diphosphate + Isopentenyl diphosphate <=> Diphosphate + Geranylgeranyl diphosphate (R02061, EC 2.5.1.29). Catalysed by geranylgeranyl diphosphate synthase, type II: EXU85_01615.

## Pantothenate biosynthesis, valine/L-aspartate => pantothenate (module M00119, partly present)
Step 1: L-Valine <=> 3-Methyl-2-oxobutanoic acid. Reaction R01214 (EXU85_15250), as in step 5 of module M00019.
Step 2: 3-Methyl-2-oxobutanoic acid <=> 2-Dehydropantoate. 5,10-Methylenetetrahydrofolate + 3-Methyl-2-oxobutanoic acid + H2O <=> Tetrahydrofolate + 2-Dehydropantoate (R01226, EC 2.1.2.11). Catalysed by 3-methyl-2-oxobutanoate hydroxymethyltransferase: panB (EXU85_05625).
Step 3: 2-Dehydropantoate <=> (R)-Pantoate. Reaction R02472.
Step 4: New starting compound: L-Aspartate <=> beta-Alanine. Reaction R00489.
Step 5: (R)-Pantoate + beta-Alanine <=> Pantothenate. ATP + (R)-Pantoate + beta-Alanine <=> AMP + Diphosphate + Pantothenate (R02473, EC 6.3.2.1). Catalysed by pantoate--beta-alanine ligase: EXU85_29185.

## Lutein biosynthesis, plants, lycopene => lutein (module M01040, partly present)
Step 1: Lycopene <=> delta-Carotene. Reaction R06963.
Step 2: delta-Carotene <=> alpha-Carotene (R06962, EC 5.5.1.19). Catalysed by lycopene beta-cyclase: EXU85_07585.
Step 3: alpha-Carotene <=> Zeinoxanthin. alpha-Carotene + 2 Reduced ferredoxin + H+ + Oxygen <=> Zeinoxanthin + 2 Oxidized ferredoxin + H2O (R07530, EC 1.14.15.24). Catalysed by beta-carotene 3-hydroxylase: EXU85_01455.
Step 4: Zeinoxanthin <=> Lutein. Reaction R07531.

## Further reactions
  Delta7-Avenasterol <=> 5-Dehydroavenasterol. Delta7-Avenasterol + 2 Ferrocytochrome b5 + Oxygen + 2 H+ <=> 5-Dehydroavenasterol + 2 Ferricytochrome b5 + 2 H2O (R07486, EC 1.14.19.20). Catalysed by Delta7-sterol 5-desaturase: EXU85_09615.
  Episterol <=> 5-Dehydroepisterol. Episterol + 2 Ferrocytochrome b5 + Oxygen + 2 H+ <=> 5-Dehydroepisterol + 2 Ferricytochrome b5 + 2 H2O (R07491, EC 1.14.19.20). Catalysed by Delta7-sterol 5-desaturase: EXU85_09615.
  3-Oxo-OPC8-CoA <=> OPC6-CoA. OPC6-CoA + Acetyl-CoA <=> CoA + 3-Oxo-OPC8-CoA (R07891, EC 2.3.1.16). Catalysed by acetyl-CoA acyltransferase: EXU85_33840.
  3-Oxo-OPC6-CoA <=> OPC4-CoA. OPC4-CoA + Acetyl-CoA <=> CoA + 3-Oxo-OPC6-CoA (R07895, EC 2.3.1.16). Catalysed by acetyl-CoA acyltransferase: EXU85_33840.
  3-Oxo-OPC4-CoA <=> (+)-7-Isojasmonic acid CoA. (+)-7-Isojasmonic acid CoA + Acetyl-CoA <=> CoA + 3-Oxo-OPC4-CoA (R07899, EC 2.3.1.16). Catalysed by acetyl-CoA acyltransferase: EXU85_33840.
  Acetyl-CoA <=> Acetoacetyl-CoA. 2 Acetyl-CoA <=> CoA + Acetoacetyl-CoA (R00238, EC 2.3.1.16, 2.3.1.9). Catalysed by acetyl-CoA C-acetyltransferase: EXU85_13410, EXU85_32195; acetyl-CoA acyltransferase: EXU85_33840.
  (S)-3-Hydroxy-3-methylglutaryl-CoA <=> (R)-Mevalonate. (R)-Mevalonate + CoA + 2 NADP+ <=> (S)-3-Hydroxy-3-methylglutaryl-CoA + 2 NADPH + 2 H+ (R02082, EC 1.1.1.34). Catalysed by hydroxymethylglutaryl-CoA reductase (NADPH): EXU85_23505.
  2-Phosphoglycolate <=> Glycolate. 2-Phosphoglycolate + H2O <=> Glycolate + Orthophosphate (R01334, EC 3.1.3.18). Catalysed by phosphoglycolate phosphatase: EXU85_26160.
  Hydrogen peroxide <=> Oxygen. 2 Hydrogen peroxide <=> Oxygen + 2 H2O (R00009, EC 1.11.1.6). Catalysed by catalase: katE (EXU85_27640).
  Glycine <=> L-Serine. 5,10-Methylenetetrahydrofolate + Glycine + H2O <=> Tetrahydrofolate + L-Serine (R00945, EC 2.1.2.1). Catalysed by glycine hydroxymethyltransferase: EXU85_32815.
  Hydroxypyruvate <=> D-Glycerate. D-Glycerate + NAD+ <=> Hydroxypyruvate + NADH + H+ (R01388, EC 1.1.1.29). Catalysed by glycerate dehydrogenase: EXU85_20780.
  Glycine <=> Ammonia. Glycine + Tetrahydrofolate + NAD+ <=> 5,10-Methylenetetrahydrofolate + Ammonia + CO2 + NADH + H+ (R01221, EC 1.4.1.27). Catalysed by glycine cleavage system P protein (glycine dehydrogenase): gcvP (EXU85_00925); dihydrolipoyl dehydrogenase: lpdA (EXU85_01645), lpdA (EXU85_31920); glycine cleavage system T protein (aminomethyltransferase): gcvT (EXU85_05555); glycine cleavage system H protein: gcvH (EXU85_30670).
  2-Methoxy-6-all-trans-polyprenyl-1,4-benzoquinol <=> 5-Methoxy-2-methyl-3-(all-trans-polyprenyl)benzene-1,4-diol. S-Adenosyl-L-methionine + 2-Methoxy-6-all-trans-polyprenyl-1,4-benzoquinol <=> S-Adenosyl-L-homocysteine + 5-Methoxy-2-methyl-3-(all-trans-polyprenyl)benzene-1,4-diol (R09737, EC 2.1.1.201). Catalysed by demethylmenaquinone methyltransferase / 2-methoxy-6-polyprenyl-1,4-benzoquinol methylase: ubiE.
  3,4-Dihydroxy-L-phenylalanine <=> 4,5-seco-Dopa. 3,4-Dihydroxy-L-phenylalanine + Oxygen <=> 4,5-seco-Dopa (R08836, EC 1.13.11.-). Catalysed by 4,5-DOPA dioxygenase extradiol: ygiD (EXU85_27590).
  D-Fructose 6-phosphate <=> D-Mannose 6-phosphate. D-Mannose 6-phosphate <=> D-Fructose 6-phosphate (R00772, EC 5.3.1.8). Catalysed by mannose-6-phosphate isomerase: EXU85_06305.
  D-Mannose 6-phosphate <=> D-Mannose 1-phosphate (R01818, EC 5.4.2.8). Catalysed by phosphomannomutase: glmM (EXU85_19465).
  D-Mannose 1-phosphate <=> GDP-mannose. GTP + D-Mannose 1-phosphate <=> Diphosphate + GDP-mannose (R00885, EC 2.7.7.13). Catalysed by mannose-1-phosphate guanylyltransferase: EXU85_00975.
  Indoleglycerol phosphate <=> Indole. Indoleglycerol phosphate <=> Indole + D-Glyceraldehyde 3-phosphate (R02340, EC 4.2.1.20). Catalysed by tryptophan synthase alpha chain: EXU85_34970; tryptophan synthase beta chain: trpB.
  L-Methionine <=> S-Adenosyl-L-methionine. Orthophosphate + Diphosphate + S-Adenosyl-L-methionine <=> ATP + L-Methionine + H2O (R00177, EC 2.5.1.6). Catalysed by S-adenosylmethionine synthetase: EXU85_07590.
  Canthaxanthin <=> Phoenicoxanthin. Canthaxanthin + 2 Reduced ferredoxin + H+ + Oxygen <=> Phoenicoxanthin + 2 Oxidized ferredoxin + H2O (R07568, EC 1.14.15.24). Catalysed by beta-carotene 3-hydroxylase: EXU85_01455.
  Phoenicoxanthin <=> Astaxanthin. Phoenicoxanthin + 2 Reduced ferredoxin + H+ + Oxygen <=> Astaxanthin + 2 Oxidized ferredoxin + H2O (R07572, EC 1.14.15.24). Catalysed by beta-carotene 3-hydroxylase: EXU85_01455.
  L-Arogenate <=> L-Phenylalanine. L-Arogenate <=> L-Phenylalanine + H2O + CO2 (R00691, EC 4.2.1.51). Catalysed by chorismate mutase / prephenate dehydratase: pheA.
  L-Histidine => Hercynine. L-Histidine + 3 S-Adenosyl-L-methionine + H+ <=> Hercynine + 3 S-Adenosyl-L-homocysteine (R01169, EC 2.1.1.44). Catalysed by L-histidine Nalpha-methyltransferase: egtD (EXU85_31130).
  trans,trans-Farnesyl diphosphate <=> di-trans,poly-cis-Undecaprenyl diphosphate. trans,trans-Farnesyl diphosphate + 8 Isopentenyl diphosphate <=> di-trans,poly-cis-Undecaprenyl diphosphate + 8 Diphosphate (R06447, EC 2.5.1.31). Catalysed by undecaprenyl diphosphate synthase: EXU85_05355.
  trans,trans-Farnesyl diphosphate <=> all-trans-Octaprenyl diphosphate. trans,trans-Farnesyl diphosphate + 5 Isopentenyl diphosphate <=> all-trans-Octaprenyl diphosphate + 5 Diphosphate (R09248, EC 2.5.1.90). Catalysed by octaprenyl-diphosphate synthase: EXU85_09610.
  Acyl-carrier protein + Malonyl-CoA <=> Malonyl-[acyl-carrier protein]. Malonyl-CoA + Acyl-carrier protein <=> CoA + Malonyl-[acyl-carrier protein] (R01626, EC 2.3.1.39). Catalysed by [acyl-carrier-protein] S-malonyltransferase: fabD (EXU85_01050).
  Acetyl-CoA <=> Malonyl-CoA. ATP + Acetyl-CoA + HCO3- <=> ADP + Orthophosphate + Malonyl-CoA (R00742, EC 6.4.1.2). Catalysed by acetyl-CoA carboxylase, biotin carboxylase subunit: accC (EXU85_33990); acetyl-CoA carboxylase carboxyl transferase subunit alpha: EXU85_13185; acetyl-CoA carboxylase carboxyl transferase subunit beta: EXU85_05705; acetyl-CoA carboxylase biotin carboxyl carrier protein: accB (EXU85_33985).
  Acetaldehyde <=> Acetate. Acetaldehyde + NAD+ + H2O <=> Acetate + NADH + H+ (R00710, EC 1.2.1.3). Catalysed by aldehyde dehydrogenase (NAD+): EXU85_17995.
  Acetate <=> Acetyl-CoA. ATP + Acetate + CoA <=> AMP + Diphosphate + Acetyl-CoA (R00235, EC 6.2.1.1). Catalysed by acetyl-CoA synthetase: acs (EXU85_19690).
  Propanoyl-CoA + Acetyl-CoA <=> 2-Methylacetoacetyl-CoA. Propanoyl-CoA + Acetyl-CoA <=> CoA + 2-Methylacetoacetyl-CoA (R00927, EC 2.3.1.16). Catalysed by acetyl-CoA acyltransferase: EXU85_33840.
  cis-beta-D-Glucosyl-2-hydroxycinnamate <=> cis-2-Hydroxycinnamate. cis-beta-D-Glucosyl-2-hydroxycinnamate + H2O <=> cis-2-Hydroxycinnamate + D-Glucose (R04998, EC 3.2.1.21). Catalysed by beta-glucosidase: EXU85_13320, EXU85_21075; beta-glucosidase: EXU85_14895.
  Acetaldehyde <=> Acetate. Acetaldehyde + NADP+ + H2O <=> Acetate + NADPH + H+ (R00711, EC 1.2.1.-). Catalysed by aldehyde dehydrogenase: EXU85_17145.
  Malonyl-CoA <=> Dodecanoyl-[acyl-carrier protein]. Malonyl-CoA + Acetyl-CoA <=> Dodecanoyl-[acyl-carrier protein] (R11671). Catalysed by 3-oxoacyl-[acyl-carrier protein] reductase: EXU85_02120, fabG (EXU85_11700), EXU85_18350, fabG (EXU85_24925), EXU85_25040, EXU85_33375; enoyl-[acyl-carrier protein] reductase I: EXU85_02930; [acyl-carrier-protein] S-malonyltransferase: fabD.
  L-Aspartate <=> Oxaloacetate. L-Aspartate + 2-Oxoglutarate <=> Oxaloacetate + L-Glutamate (R00355, EC 2.6.1.1). Catalysed by aspartate aminotransferase: EXU85_05610.
  Pyruvate <=> Phosphoenolpyruvate. ATP + Pyruvate + H2O <=> AMP + Phosphoenolpyruvate + Orthophosphate (R00199, EC 2.7.9.2). Catalysed by pyruvate, water dikinase: ppsA (EXU85_02340).
  Pyruvate <=> Phosphoenolpyruvate. ATP + Pyruvate <=> ADP + Phosphoenolpyruvate (R00200, EC 2.7.1.40). Catalysed by pyruvate kinase: pyk (EXU85_29875).
  Pyruvate <=> Acetyl-CoA. Pyruvate + CoA + NAD+ <=> Acetyl-CoA + CO2 + NADH + H+ (R00209, EC 1.2.1.104). Catalysed by pyruvate dehydrogenase E1 component subunit alpha: pdhA (EXU85_34785); pyruvate dehydrogenase E1 component subunit beta: EXU85_00055; dihydrolipoyl dehydrogenase: lpdA; pyruvate dehydrogenase E2 component (dihydrolipoyllysine-residue acetyltransferase): EXU85_23570.
  Sinapyl alcohol <=> Syringyl lignin (R03919, EC 1.11.1.21). Catalysed by catalase-peroxidase: katG (EXU85_15090).
  Dopamine <=> 3,4-Dihydroxyphenylacetaldehyde. Dopamine + H2O + Oxygen <=> 3,4-Dihydroxyphenylacetaldehyde + Ammonia + Hydrogen peroxide (R04300, EC 1.4.3.4). Catalysed by monoamine oxidase: EXU85_32185, EXU85_34955.
  (S)-4-Hydroxymandelate <=> 4-Hydroxyphenylglyoxylate. (S)-4-Hydroxymandelate + Oxygen <=> 4-Hydroxyphenylglyoxylate + Hydrogen peroxide (R06633, EC 1.1.3.46). Catalysed by 4-hydroxymandelate oxidase: EXU85_15990.
  L-Tyrosine <=> 3-(4-Hydroxyphenyl)pyruvate. L-Tyrosine + 2-Oxoglutarate <=> 3-(4-Hydroxyphenyl)pyruvate + L-Glutamate (R00734, EC 2.6.1.1, 2.6.1.9). Catalysed by aspartate aminotransferase: EXU85_05610; histidinol-phosphate aminotransferase: hisC, EXU85_26950, EXU85_32180.
  Coniferyl alcohol <=> Guaiacyl lignin (R02596, EC 1.11.1.21). Catalysed by catalase-peroxidase: katG.
  4-Coumaryl alcohol <=> p-Hydroxyphenyl lignin (R04007, EC 1.11.1.21). Catalysed by catalase-peroxidase: katG.
  all-trans-Neurosporene <=> beta-Zeacarotene (R04801, EC 5.5.1.19). Catalysed by lycopene beta-cyclase: EXU85_07585.
  Dimethylallyl diphosphate <=> tRNA containing 6-isopentenyladenosine. Dimethylallyl diphosphate + tRNA adenine <=> Diphosphate + tRNA containing 6-isopentenyladenosine (R01122, EC 2.5.1.75). Catalysed by tRNA dimethylallyltransferase: miaA (EXU85_06220).
  Dimethylallyl diphosphate <=> 1-Hydroxy-2-methyl-2-butenyl 4-diphosphate. Dimethylallyl diphosphate + 2 Oxidized ferredoxin + H2O <=> 1-Hydroxy-2-methyl-2-butenyl 4-diphosphate + 2 Reduced ferredoxin + 2 H+ (R08210, EC 1.17.7.4). Catalysed by 4-hydroxy-3-methylbut-2-en-1-yl diphosphate reductase: EXU85_01215.
  Menaquinone <=> Menaquinol. Menaquinone + H+ + NADH <=> Menaquinol + NAD+ (R02964, EC 1.6.5.2). Catalysed by NAD(P)H dehydrogenase (quinone): EXU85_09030, EXU85_29150.
  Phylloquinol <=> Phylloquinone. Phylloquinone + NADH + H+ <=> Phylloquinol + NAD+ (R03816, EC 1.6.5.2). Catalysed by NAD(P)H dehydrogenase (quinone): EXU85_09030, EXU85_29150.
  Diacetyl <=> (S)-Acetoin. Diacetyl + NADH + H+ <=> (S)-Acetoin + NAD+ (R09078, EC 1.1.1.304). Catalysed by meso-butanediol dehydrogenase / (S,S)-butanediol dehydrogenase / diacetyl reductase: EXU85_21920.
  L-Valine <=> 3-Methyl-2-oxobutanoic acid. L-Valine + Pyruvate <=> 3-Methyl-2-oxobutanoic acid + L-Alanine (R01215, EC 2.6.1.66). Catalysed by alanine-synthesizing transaminase: EXU85_14980.
  2-Oxoglutarate <=> Succinyl-CoA. 2-Oxoglutarate + CoA + NAD+ <=> Succinyl-CoA + CO2 + NADH + H+ (R08549, EC 1.2.1.105). Catalysed by 2-oxoglutarate dehydrogenase E1 component: EXU85_33355; dihydrolipoyl dehydrogenase: lpdA; 2-oxoglutarate dehydrogenase E2 component (dihydrolipoamide succinyltransferase): EXU85_11585, odhB (EXU85_33360).
  L-Glutamate <=> 2-Oxoglutarate. 2 L-Glutamate + NADP+ <=> L-Glutamine + 2-Oxoglutarate + NADPH + H+ (R00114, EC 1.4.1.13). Catalysed by glutamate synthase (NADPH) large chain: gltB (EXU85_17105); glutamate synthase (NADPH) small chain: EXU85_17110.
  L-Glutamate <=> L-Glutamyl 5-phosphate. ATP + L-Glutamate <=> ADP + L-Glutamyl 5-phosphate (R00239, EC 2.7.2.11). Catalysed by glutamate 5-kinase: proB (EXU85_07445).
  L-Glutamate <=> N-Acetyl-L-glutamate. Acetyl-CoA + L-Glutamate <=> CoA + N-Acetyl-L-glutamate (R00259, EC 2.3.1.1). Catalysed by amino-acid N-acetyltransferase: EXU85_34455.
  N-Acetyl-L-glutamate <=> N-Acetyl-L-glutamate 5-phosphate. ATP + N-Acetyl-L-glutamate <=> ADP + N-Acetyl-L-glutamate 5-phosphate (R02649, EC 2.7.2.8). Catalysed by acetylglutamate kinase: argB (EXU85_10040).
  Uroporphyrinogen I <=> Coproporphyrinogen I. Uroporphyrinogen I <=> Coproporphyrinogen I + 4 CO2 (R04972, EC 4.1.1.37). Catalysed by uroporphyrinogen decarboxylase: hemE, EXU85_21695.
  Coproporphyrinogen III <=> Coproporphyrin III. Coproporphyrinogen III + 3 Oxygen <=> Coproporphyrin III + 3 Hydrogen peroxide (R04178, EC 1.3.3.15). Catalysed by protoporphyrinogen/coproporphyrinogen III oxidase: hemG.
  Protoporphyrin <=> Magnesium protoporphyrin. ATP + Protoporphyrin + Magnesium cation + H2O <=> ADP + Orthophosphate + Magnesium protoporphyrin + 2 H+ (R03877, EC 6.6.1.1). Catalysed by magnesium chelatase subunit I: EXU85_28230.
  Heme <=> Heme O. Heme + H2O + trans,trans-Farnesyl diphosphate <=> Heme O + Diphosphate (R07411, EC 2.5.1.141). Catalysed by heme o synthase: cyoE (EXU85_01320).
  Heme O <=> Heme A. Heme O + H2O + 2 Acceptor <=> Heme A + 2 Reduced acceptor (R07412, EC 1.17.99.9). Catalysed by heme a synthase: EXU85_01315.
  3-Phospho-D-glycerate <=> 3-Phospho-D-glyceroyl phosphate. ATP + 3-Phospho-D-glycerate <=> ADP + 3-Phospho-D-glyceroyl phosphate (R01512, EC 2.7.2.3). Catalysed by phosphoglycerate kinase: EXU85_23120.
  3-Phospho-D-glycerate <=> 3-Phosphonooxypyruvate. 3-Phospho-D-glycerate + NAD+ <=> 3-Phosphonooxypyruvate + NADH + H+ (R01513, EC 1.1.1.95). Catalysed by D-3-phosphoglycerate dehydrogenase / 2-oxoglutarate reductase: serA (EXU85_20965), EXU85_28240.
  L-Serine <=> Pyruvate. L-Serine <=> Pyruvate + Ammonia (R00220, EC 4.3.1.17, 4.3.1.19). Catalysed by L-serine dehydratase: EXU85_15215; threonine dehydratase: ilvA (EXU85_03085).
  O-Phospho-L-serine <=> 3-Phosphonooxypyruvate. O-Phospho-L-serine + 2-Oxoglutarate <=> 3-Phosphonooxypyruvate + L-Glutamate (R04173, EC 2.6.1.52). Catalysed by phosphoserine aminotransferase: EXU85_18490, EXU85_20970.
  L-Serine <=> L-Cysteine. L-Serine + Hydrogen sulfide <=> L-Cysteine + H2O (R00891, EC 4.2.1.22). Catalysed by cystathionine beta-synthase: EXU85_02205.
  L-Serine <=> L-Cystathionine. L-Serine + L-Homocysteine <=> L-Cystathionine + H2O (R01290, EC 4.2.1.22). Catalysed by cystathionine beta-synthase: EXU85_02205.
  L-Cystathionine <=> L-Cysteine. L-Cystathionine + H2O <=> L-Cysteine + Ammonia + 2-Oxobutanoate (R01001, EC 4.4.1.1). Catalysed by cystathionine gamma-lyase: EXU85_00415.
  L-Homocysteine <=> L-Methionine. 5-Methyltetrahydrofolate + L-Homocysteine <=> Tetrahydrofolate + L-Methionine (R00946, EC 2.1.1.13). Catalysed by 5-methyltetrahydrofolate--homocysteine methyltransferase: metH (EXU85_25790).
  2-(2'-Methylthio)ethylmalic acid <=> 3-(2'-Methylthio)ethylmalic acid (R08620, EC 4.2.1.170). Catalysed by 3-isopropylmalate/(R)-2-methylmalate dehydratase large subunit: leuC.
  2-Oxo-5-methylthiopentanoic acid <=> Homomethionine. 2-Oxo-5-methylthiopentanoic acid + L-Amino acid <=> Homomethionine + 2-Oxo acid (R08622, EC 2.6.1.-). Catalysed by branched-chain amino acid aminotransferase: EXU85_15250.
  L-Homocysteine <=> L-Methionine. 5-Methyltetrahydropteroyltri-L-glutamate + L-Homocysteine <=> Tetrahydropteroyltri-L-glutamate + L-Methionine (R04405, EC 2.1.1.14). Catalysed by 5-methyltetrahydropteroyltriglutamate--homocysteine methyltransferase: EXU85_02245, metE (EXU85_05135).
  D-Glycerate <=> 2-Phospho-D-glycerate. D-Glycerate + ATP <=> 2-Phospho-D-glycerate + ADP (R08572, EC 2.7.1.165). Catalysed by glycerate 2-kinase: EXU85_15055.
  2-Phospho-D-glycerate <=> Phosphoenolpyruvate. 2-Phospho-D-glycerate <=> Phosphoenolpyruvate + H2O (R00658, EC 4.2.1.11). Catalysed by enolase 1/2/3: EXU85_33405.
  2-Phospho-D-glycerate <=> 3-Phospho-D-glycerate (R01518, EC 5.4.2.11, 5.4.2.12). Catalysed by 2,3-bisphosphoglycerate-dependent phosphoglycerate mutase: EXU85_08515; 2,3-bisphosphoglycerate-independent phosphoglycerate mutase: EXU85_33390.
  Ammonia <=> L-Glutamine. L-Glutamine + H2O <=> L-Glutamate + Ammonia (R00256, EC 3.5.1.2, 6.3.5.5). Catalysed by carbamoyl-phosphate synthase large subunit: carB; carbamoyl-phosphate synthase small subunit: carA; phosphoribosylformylglycinamidine synthase subunit PurQ / glutaminase: purQ (EXU85_27285).
  L-Proline <=> (S)-1-Pyrroline-5-carboxylate. L-Proline + NAD+ <=> (S)-1-Pyrroline-5-carboxylate + NADH + H+ (R01248, EC 1.5.1.2). Catalysed by pyrroline-5-carboxylate reductase: EXU85_31600.
  L-Proline <=> (S)-1-Pyrroline-5-carboxylate. L-Proline + NADP+ <=> (S)-1-Pyrroline-5-carboxylate + NADPH + H+ (R01251, EC 1.5.1.2). Catalysed by pyrroline-5-carboxylate reductase: EXU85_31600.
  L-Proline <=> (S)-1-Pyrroline-5-carboxylate. L-Proline + Quinone <=> (S)-1-Pyrroline-5-carboxylate + Hydroquinone (R01253, EC 1.5.5.2). Catalysed by proline dehydrogenase: EXU85_01550.
  ATP + Glycerol <=> ADP + sn-Glycerol 3-phosphate (R00847, EC 2.7.1.30). Catalysed by glycerol kinase: glpK (EXU85_18970), glpK (EXU85_31720).
  Links D-Glyceraldehyde and D-Glycerate. D-Glyceraldehyde + NAD+ + H2O <=> D-Glycerate + NADH + H+ (R01752, EC 1.2.1.3). Catalysed by aldehyde dehydrogenase (NAD+): EXU85_17995.
  CDP-diacylglycerol <=> Phosphatidylserine. CDP-diacylglycerol + L-Serine <=> CMP + Phosphatidylserine (R01800, EC 2.7.8.8). Catalysed by CDP-diacylglycerol---serine O-phosphatidyltransferase: pssA (EXU85_09565).
  Phosphatidylserine <=> Phosphatidylethanolamine. Phosphatidylserine <=> Phosphatidylethanolamine + CO2 (R02055, EC 4.1.1.65). Catalysed by phosphatidylserine decarboxylase: EXU85_00355.
  Phosphatidate <=> CDP-diacylglycerol. CTP + Phosphatidate <=> Diphosphate + CDP-diacylglycerol (R01799, EC 2.7.7.41). Catalysed by phosphatidate cytidylyltransferase: EXU85_14055.
  Phosphatidate <=> 1-Acyl-sn-glycerol 3-phosphate. Phosphatidate + CoA <=> 1-Acyl-sn-glycerol 3-phosphate + Acyl-CoA (R02241, EC 2.3.1.51). Catalysed by 1-acyl-sn-glycerol-3-phosphate acyltransferase: EXU85_00290, EXU85_04915.
  Phosphatidylcholine <=> 1,2-Diacyl-sn-glycerol. Phosphatidylcholine + H2O <=> 1,2-Diacyl-sn-glycerol + Choline phosphate (R01312, EC 3.1.4.3). Catalysed by phospholipase C: EXU85_11730.
  1,2-Diacyl-sn-glycerol <=> Phosphatidate. ATP + 1,2-Diacyl-sn-glycerol <=> ADP + Phosphatidate (R02240, EC 2.7.1.107). Catalysed by diacylglycerol kinase (ATP): EXU85_10210.
  Phosphatidylethanolamine <=> 1,2-Diacyl-sn-glycerol. Phosphatidylethanolamine + H2O <=> 1,2-Diacyl-sn-glycerol + Ethanolamine phosphate (R02052, EC 3.1.4.3). Catalysed by phospholipase C: EXU85_11730.
  ADP <=> ATP. ATP + NDP <=> ADP + Nucleoside triphosphate (R00331, EC 2.7.4.6). Catalysed by nucleoside-diphosphate kinase: EXU85_31950.
  L-Ornithine <=> L-Glutamate 5-semialdehyde. L-Ornithine + 2-Oxoglutarate <=> L-Glutamate 5-semialdehyde + L-Glutamate (R00667, EC 2.6.1.13). Catalysed by ornithine--oxo-acid transaminase: rocD (EXU85_33220).
  L-Glutamate 5-semialdehyde <=> L-Glutamyl 5-phosphate. L-Glutamate 5-semialdehyde + Orthophosphate + NADP+ <=> L-Glutamyl 5-phosphate + NADPH + H+ (R03313, EC 1.2.1.41). Catalysed by glutamate-5-semialdehyde dehydrogenase: EXU85_07430.
  N-Acetyl-L-glutamate 5-semialdehyde <=> N-Acetyl-L-glutamate 5-phosphate. N-Acetyl-L-glutamate 5-semialdehyde + Orthophosphate + NADP+ <=> N-Acetyl-L-glutamate 5-phosphate + NADPH + H+ (R03443, EC 1.2.1.38). Catalysed by N-acetyl-gamma-glutamyl-phosphate reductase: EXU85_24900.
  S-Adenosylmethioninamine + Putrescine <=> Spermidine. S-Adenosylmethioninamine + Putrescine <=> 5'-Methylthioadenosine + Spermidine (R01920, EC 2.5.1.16). Catalysed by spermidine synthase: EXU85_10390.
  sn-Glycerol 3-phosphate <=> Glycerone phosphate. sn-Glycerol 3-phosphate + NAD+ <=> Glycerone phosphate + NADH + H+ (R00842, EC 1.1.1.94). Catalysed by glycerol-3-phosphate dehydrogenase (NAD(P)+): EXU85_10315.
  sn-Glycerol 3-phosphate <=> Glycerone phosphate. sn-Glycerol 3-phosphate + NADP+ <=> Glycerone phosphate + NADPH + H+ (R00844, EC 1.1.1.94). Catalysed by glycerol-3-phosphate dehydrogenase (NAD(P)+): EXU85_10315.
  sn-Glycerol 3-phosphate <=> Glycerone phosphate. sn-Glycerol 3-phosphate + FAD <=> Glycerone phosphate + FADH2 (R00848, EC 1.1.5.3). Catalysed by glycerol-3-phosphate dehydrogenase: EXU85_31850.
  sn-Glycerol 3-phosphate <=> 1-Acyl-sn-glycerol 3-phosphate. Acyl phosphate + sn-Glycerol 3-phosphate <=> 1-Acyl-sn-glycerol 3-phosphate + Orthophosphate (R12241, EC 2.3.1.275). Catalysed by acyl phosphate:glycerol-3-phosphate acyltransferase: plsY (EXU85_31630).
